Citrate cycle (TCA cycle) in Corynebacterium pseudotuberculosis 267
Subsystem of Path2Models BMID000000142514, a genome-scale metabolic model of Corynebacterium pseudotuberculosis 267. It holds 23 reactions and 20 genes.
The model assigns no subsystems; reactions are grouped by the KEGG pathway of their KEGG reaction, so a group may be only a fragment of its pathway. Arrows are two-way because the pipeline did not curate directions.

1. oxalosuccinate carboxy-lyase (2-oxoglutarate-forming) (MNXR5404_i), EC 1.1.1.41, 1.1.1.42, 4.1.1.-
   H(+) + oxalatosuccinate(3-) ⇌ CO(2) + 2-oxoglutarate  (intracellular)
   Genes: Cp267_0477

2. Isocitrate:NAD+ oxidoreductase (decarboxylating) (MNXR31728_i), EC 1.1.1.286, 1.1.1.41
   NAD(+) + isocitrate(3-) ⇌ NADH(2-) + CO(2) + 2-oxoglutarate  (intracellular)
   Genes: Cp267_0477

3. 2-oxoglutarate:ferredoxin oxidoreductase (decarboxylating) (MNXR3972_i), EC 1.2.7.3
   2 H(+) + CO(2) + 2 reduced ferredoxin + succinyl-CoA(5-) ⇌ CoA + 2 oxidized ferredoxin + 2-oxoglutarate  (intracellular)
   Genes: Cp267_0254 or Cp267_0493 or Cp267_1495

4. R00621 (MNXR59171_i), EC 1.2.4.2
   2 H(+) + 2-oxoglutarate + Thiamine diphosphate ⇌ CO(2) + 3-Carboxy-1-hydroxypropyl-ThPP  (intracellular)
   Genes: Cp267_0254 or Cp267_0493 or Cp267_1495

5. R03316 (MNXR59473_i), EC 1.2.4.2
   [Dihydrolipoyllysine-residue succinyltransferase] S-succinyldihydrolipoyllysine + Thiamine diphosphate ⇌ 3-Carboxy-1-hydroxypropyl-ThPP + Enzyme N6-(lipoyl)lysine  (intracellular)
   Genes: Cp267_0254 or Cp267_0493 or Cp267_1495

6. R03270 (MNXR59470_i), EC 1.2.4.1
   H(+) + [Dihydrolipoyllysine-residue acetyltransferase] S-acetyldihydrolipoyllysine + Thiamine diphosphate ⇌ 2-Hydroxyethyl-ThPP + Enzyme N6-(lipoyl)lysine  (intracellular)
   Genes: Cp267_1562 or Cp267_0254 or Cp267_0493

7. pyruvate:thiamin diphosphate acetaldehydetransferase (decarboxylating) (MNXR59103_i), EC 1.2.4.1, 2.2.1.6, 4.1.1.1
   H(+) + H(+) + pyruvate + Thiamine diphosphate ⇌ CO(2) + 2-Hydroxyethyl-ThPP  (intracellular)
   Genes: Cp267_1562 or Cp267_0927 or Cp267_0254 or Cp267_0493

8. GTP:oxaloacetate carboxy-lyase (adding GTP;phosphoenolpyruvate-forming) (MNXR55831_i), EC 4.1.1.32
   H(+) + oxaloacetate + GTP ⇌ CO(2) + GDP(2-) + phosphoenolpyruvate  (intracellular)
   Genes: Cp267_2016 or Cp267_1155

9. ITP:oxaloacetate carboxy-lyase (adding ITP; phosphoenolpyruvate-forming) (MNXR57656_i), EC 4.1.1.32, 4.1.1.49
   H(+) + CO(2) + phosphoenolpyruvate + IDP ⇌ ITP(3-) + oxaloacetate  (intracellular)
   Genes: Cp267_2016 or Cp267_1155

10. acetyl-CoA:oxaloacetate C-acetyltransferase (thioester-hydrolysing) (MNXR1298_i), EC 2.3.3.1, 2.3.3.3, 4.1.3.7
   H2O + acetyl-CoA(4-) + oxaloacetate ⇌ H(+) + CoA + citrate  (intracellular)
   Genes: Cp267_0632 or Cp267_0681 or Cp267_1211

11. citrate hydro-lyase (cis-aconitate-forming) (MNXR443_i), EC 4.2.1.3, 4.2.1.4
   H2O + cis-aconitate(3-) ⇌ citrate  (intracellular)
   Genes: Cp267_1127

12. acetyl-CoA:oxaloacetate C-acetyltransferase [(pro-S)-carboxymethyl-forming, ADP-phosphorylating] (MNXR389_i), EC 2.3.3.8, 4.1.3.6
   CoA + citrate + ATP ⇌ acetyl-CoA(4-) + oxaloacetate + ADP + phosphate  (intracellular)
   Genes: Cp267_0632 or Cp267_0681 or Cp267_1211

13. pyruvate:ferredoxin 2-oxidoreductase (CoA-acetylating) (MNXR56605_i), EC 1.2.7.-, 1.2.7.1
   H(+) + CO(2) + reduced ferredoxin + acetyl-CoA(4-) ⇌ CoA + oxidized ferredoxin + pyruvate  (intracellular)
   Genes: Cp267_0254 or Cp267_0266 or Cp267_0493 or Cp267_1562

14. Pyruvate:carbon-dioxide ligase (ADP-forming) (MNXR4112_i), EC 6.4.1.1
   pyruvate + ATP + bicarbonate ⇌ H(+) + oxaloacetate + ADP + phosphate  (intracellular)
   Genes: Cp267_0494 or Cp267_0594

15. (S)-malate:NAD+ oxidoreductase (MNXR3464_i), EC 1.1.1.299, 1.1.1.37, 1.1.1.38
   H(+) + NADH(2-) + oxaloacetate ⇌ NAD(+) + (S)-malate  (intracellular)
   Genes: Cp267_1658

16. (S)-malate hydro-lyase (fumarate-forming) (MNXR2338_i), EC 4.2.1.2
   H2O + fumarate(2-) ⇌ (S)-malate  (intracellular)
   Genes: Cp267_0771

17. enzyme N6-(dihydrolipoyl)lysine:NAD+ oxidoreductase (MNXR60456_i), EC 1.8.1.4
   H(+) + NADH(2-) + Enzyme N6-(lipoyl)lysine ⇌ dihydrolipoylprotein + NAD(+)  (intracellular)
   Genes: Cp267_0254 or Cp267_0493 or Cp267_1495 or Cp267_1562

18. succinyl-CoA:enzyme N6-(dihydrolipoyl)lysine S-succinyltransferase (MNXR15076_i), EC 2.3.1.61
   dihydrolipoylprotein + succinyl-CoA(5-) ⇌ CoA + [Dihydrolipoyllysine-residue succinyltransferase] S-succinyldihydrolipoyllysine  (intracellular)
   Genes: Cp267_1495 or Cp267_0254 or Cp267_0493

19. acetyl-CoA:enzyme N6-(dihydrolipoyl)lysine S-acetyltransferase (MNXR15075_i), EC 2.3.1.12
   dihydrolipoylprotein + acetyl-CoA(4-) ⇌ CoA + [Dihydrolipoyllysine-residue acetyltransferase] S-acetyldihydrolipoyllysine  (intracellular)
   Genes: Cp267_0254 or Cp267_0493 or Cp267_1562

20. ATP:oxaloacetate carboxy-lyase (transphosphorylating;phosphoenolpyruvate-forming) (MNXR4383_i), EC 4.1.1.49
   CO(2) + ADP + phosphoenolpyruvate ⇌ ATP + oxaloacetate  (intracellular)
   Genes: Cp267_1155 or Cp267_2016

21. Isocitrate:NADP+ oxidoreductase (MNXR35657_i), EC 1.1.1.42
   H(+) + oxalatosuccinate(3-) + NADPH ⇌ NADP(+) + isocitrate(3-)  (intracellular)
   Genes: Cp267_0477

22. isocitrate hydro-lyase (cis-aconitate-forming) (MNXR30609_i), EC 4.2.1.3
   H2O + cis-aconitate(3-) ⇌ isocitrate(3-)  (intracellular)
   Genes: Cp267_1127

23. Succinate:ubiquinone oxidoreductase (MNXR35686_i), EC 1.3.5.1
   succinate(2-) + Ubiquinone ⇌ Ubiquinol + fumarate(2-)  (intracellular)
   Genes: Cp267_0256 or Cp267_0257 or Cp267_0258

Genes: Cp267_1562, Cp267_0927, Cp267_0254, Cp267_0493, Cp267_1495, Cp267_2016, Cp267_1155, Cp267_0477, Cp267_0771, Cp267_1127, Cp267_0632, Cp267_0681, Cp267_1211, Cp267_1658, Cp267_0494, Cp267_0594, Cp267_0266, Cp267_0256, Cp267_0257, Cp267_0258